One subsystem of AGORA2 Enterococcus faecalis CH116, a genome-scale metabolic model of Enterococcus faecalis CH116, version 2.01: 6 reactions and 7 genes.

reaction | equation | compartment | EC | gene rule | PMID
Alanine glyoxylate aminotransferase (irreversible) | L-alanine + glyoxylate → Glycine + Pyruvate | cytosol | 2.6.1.44 | UMC_RS18200 and UMC_RS18200 | -
Alanine Racemase | L-alanine ⇌ D-alanine | cytosol | 5.1.1.1 | 1158660.3.864.peg | -
D-alanine--D-alanine ligase (EC 6.3.2.4) | 2 D-alanine + ATP → ADP + D-Alanyl-D-alanine + H+ + phosphate | cytosol | 6.3.2.4 | - | -
Argininosuccinate Lyase | N(omega)-(L-Arginino)succinate ⇌ L-arginine + Fumarate | cytosol | 4.3.2.1 | 1158660.3.2078_25.peg | -
L-Asparagine Amidohydrolase / Cyanoamino Acid Metabolism / Nitrogen Metabolism Ec:3.5.1.1 Ec:3.5.1.38 | L-asparagine + H2O → L-aspartate + Ammonium | cytosol | 3.5.1.38 | 1158660.3.1174_15.peg | -
Aspartate Transaminase | 2-Oxoglutarate + L-aspartate ⇌ L-glutamate + Oxaloacetate | cytosol | 2.6.1.1 | 1158660.3.160.peg or 1158660.3.2088.peg or 1158660.3.904.peg | -

Subsystem: Alanine and aspartate metabolism